L-leucine degradation III in an organism or community that the file does not name
Subsystem of L_lactis_310 (DriesClose/Validation-PaRMMoSaHN), a genome-scale metabolic model of an organism or community that the file does not name. It holds 21 reactions and 6 genes.

reaction | equation | compartment | EC | gene rule | PMID
rxn00543_c0: Ethanol:NAD+ oxidoreductase | NAD + Ethanol <=> H+ + NADH + Acetaldehyde | cytosol | 1.1.1.1 | MAHDIM_12250 | -
rxn00763_c0: Glycerol:NAD+ oxidoreductase | NAD + Glycerol <=> H+ + NADH + D-Glyceraldehyde | cytosol | 1.1.1.1 | MAHDIM_01965 or MAHDIM_02315 or MAHDIM_10890 or MAHDIM_12250 | -
rxn00806_c0: L-Leucine:2-oxoglutarate aminotransferase | 2-Oxoglutarate + L-Leucine <=> L-Glutamate + 4MOP | cytosol | 2.6.1.42 | MAHDIM_07335 | -
rxn00903_c0: L-Valine:2-oxoglutarate aminotransferase | 2-Oxoglutarate + L-Valine <=> L-Glutamate + 3-Methyl-2-oxobutanoate | cytosol | 2.6.1.42 | MAHDIM_07335 | -
rxn01575_c0: L-Isoleucine:2-oxoglutarate aminotransferase | 2-Oxoglutarate + L-Isoleucine <=> L-Glutamate + 3MOP | cytosol | 2.6.1.42 | MAHDIM_07335 | -
rxn02748_c0: (3S)-3-Methyl-2-oxopentanoate carboxy-lyase | H+ + 3MOP => CO2 + 2-Methylbutanal | cytosol | 4.1.1.72 | - | -
rxn01530_c0: Retinol:NAD+ oxidoreductase | NAD + Retinol <=> H+ + NADH + Retinal | cytosol | 1.1.1.1 | MAHDIM_00735 or MAHDIM_12250 | -
rxn01710_c0: Propane-1,3-diol:NAD+ 1-oxidoreductase | H+ + NADH + Propanal <=> NAD + Optal | cytosol | 1.1.1.1 | MAHDIM_12250 | -
rxn01902_c0: Phenylethylalcohol:NAD+ oxidoreductase | NAD + 2-phenylethanol <=> H+ + NADH + alpha-Tolualdehyde | cytosol | 1.1.1.1 | MAHDIM_12250 | -
rxn02996_c0: 4-Hydroxyphenylethanol:NAD+ oxidoreductase | NAD + Tyrosol <=> H+ + NADH + 4-Hydroxyphenylacetaldehyde | cytosol | 1.1.1.1 | MAHDIM_12250 | -
rxn03282_c0: rxn03282 | NAD + 5beta-Cholestane-3alpha,7alpha,26-triol <=> H+ + NADH + 3alpha,7alpha-Dihydroxy-5beta-cholestan-26-al | cytosol | 1.1.1.1 | MAHDIM_12250 | -
rxn03333_c0: 3,4-Dihydroxyphenylethyleneglycol:NAD+ oxidoreductase | NAD + 3,4-Dihydroxyphenylethyleneglycol <=> H+ + NADH + 3,4-Dihydroxymandelaldehyde | cytosol | 1.1.1.1 | MAHDIM_12250 | -
rxn03955_c0: 3-Methylbutanol:NAD(P) oxidoreductase | NAD + Isoamyl alcohol <=> H+ + NADH + 3-Methylbutanal | cytosol | 1.1.1.1 | MAHDIM_12250 | -
rxn04726_c0: 1-hydroxymethylnaphthalene:NAD+ oxidoreductase | NAD + 1-Naphthalenemethanol <=> H+ + NADH + 1-Naphthaldehyde | cytosol | 1.1.1.1 | MAHDIM_12250 | -
rxn04736_c0: (2-naphthyl)methanol:NAD+ oxidoreductase | NAD + (2-Naphthyl)methanol <=> H+ + NADH + 2-Naphthaldehyde | cytosol | 1.1.1.1 | MAHDIM_12250 | -
rxn04908_c0: Trichloroethanol:NAD+ oxidoreductase | H+ + NADH + Chloral hydrate => H2O + NAD + Trichloroethanol | cytosol | 1.1.1.1 | MAHDIM_12250 | -
rxn11809_c0: alcophosphamide:NAD+ oxidoreductase | H+ + NADH + Aldophosphamide <=> NAD + Alcophosphamide | cytosol | 1.1.1.1 | MAHDIM_12250 | -
rxn11834_c0: 2-phenyl-1,3-propanediol monocarbamate:NAD+ oxidoreductase | NAD + 2-Phenyl-1,3-propanediol monocarbamate <=> H+ + NADH + 3-Carbamoyl-2-phenylpropionaldehyde | cytosol | 1.1.1.1 | MAHDIM_12250 | -
rxn11838_c0: 4-hydroxy-5-phenyltetrahydro-1,3-oxazin-2-one:NAD+ oxidoreductase | NAD + 4-Hydroxy-5-phenyltetrahydro-1,3-oxazin-2-one <=> H+ + NADH + 5-Phenyl-1,3-oxazinane-2,4-dione | cytosol | 1.1.1.1 | MAHDIM_12250 | -
rxn14054_c0: trans-3-Chloro-2-propene-1-ol:NAD+ oxidoreductase | NAD + trans-3-Chloro-2-propene-1-ol <=> H+ + NADH + 3-Chloroallyl aldehyde | cytosol | 1.1.1.1 | MAHDIM_12250 | -
rxn14089_c0: cis-3-Chloro-2-propene-1-ol:NAD+ oxidoreductase | NAD + cis-3-Chloro-2-propene-1-ol <=> H+ + NADH + cis-3-Chloroallyl aldehyde | cytosol | 1.1.1.1 | MAHDIM_12250 | -